Nitrogen metabolism in an organism or community that the file does not name
Subsystem of AA6 (Toepfer-Lab/C7-maize-syncom), a genome-scale metabolic model of an organism or community that the file does not name. It holds 14 reactions and 14 genes.
The model file names no subsystems; reactions are grouped by the subsystem or pathway that their identifiers have in BiGG, VMH, KEGG or MetaCyc, so a group may be only a fragment of its pathway.

1. Agmatine deaminase (AGMDA), EC 3.5.3.12
   Agmatine + H2O → N-Carbamoylputrescine + Ammonium  (cytosol)
   Rhea 18037, 18038; KEGG R01416; MetaNetX MNXR95529

2. N-carbamoylputrescine amidohydrolase (CBPAH)
   N-Carbamoylputrescine + 2 H2O + H+ → Bicarbonate + Ammonium + Putrescine  (cytosol)
   Genes: WP_079216332.1
   MetaNetX MNXR96483

3. Urea carboxylase (UREASE), EC 6.3.4.6
   ATP + Bicarbonate + Urea ⇌ ADP + Allophanate + H+ + Phosphate  (cytosol)
   Genes: WP_079214393.1
   Rhea 20896, 20897; KEGG R00774; MetaNetX MNXR105149

4. Allophanate hydrolase (ALPHNH), EC 3.5.1.54
   Allophanate + H2O + 3 H+ → 2 CO2 + 2 Ammonium  (cytosol)
   Genes: WP_079214394.1 or (WP_079214393.1 and WP_079214394.1)
   Rhea 19029, 19030; KEGG R00005; MetaNetX MNXR95786

5. Allantoinase (ALLTN), EC 3.5.2.5
   Allantoin + H2O → Allantoate + H+  (cytosol)
   Genes: WP_079214189.1 or WP_079217207.1 or WP_079219302.1
   Rhea 30819, 30820; MetaNetX MNXR95769

6. ANDO1
   Anthranilate + Nicotinamide adenine dinucleotide - reduced + O2 + 2 H+ → Catechol + CO2 + Nicotinamide adenine dinucleotide + Ammonia  (cytosol)
   Genes: WP_079217336.1 and WP_079219239.1

7. ANDO2
   Anthranilate + Nicotinamide adenine dinucleotide phosphate - reduced + O2 + 2 H+ → Catechol + CO2 + Nicotinamide adenine dinucleotide phosphate + Ammonia  (cytosol)
   Genes: WP_079217336.1 and WP_079219239.1

8. Glutamate dehydrogenase (NAD) (GDH1), EC 1.4.1.2, 1.4.1.3, 1.4.1.4
   L-Glutamate + H2O + Nicotinamide adenine dinucleotide ⇌ 2-Oxoglutarate + 2 H+ + Nicotinamide adenine dinucleotide - reduced + Ammonia  (cytosol)
   Genes: WP_079218287.1
   Rhea 15133, 15134; KEGG R00243; MetaNetX MNXR100085

9. Nitric oxide dioxygenase (NODOx), EC 1.14.12.17
   Nicotinamide adenine dinucleotide - reduced + 2 Nitric oxide + 2 O2 → H+ + Nicotinamide adenine dinucleotide + 2 Nitrate  (cytosol)
   Genes: WP_079214846.1
   Rhea 19469, 19470; KEGG R05724; MetaNetX MNXR101996

10. Nitric oxide dioxygenase (NODOy), EC 1.14.12.17
   Nicotinamide adenine dinucleotide phosphate - reduced + 2 Nitric oxide + 2 O2 → H+ + Nicotinamide adenine dinucleotide phosphate + 2 Nitrate  (cytosol)
   Genes: WP_079214846.1
   Rhea 19465, 19466; KEGG R05725; MetaNetX MNXR101997

11. Nitrite Reductase (NADPH) (NTRIR2y), EC 1.7.1.4
   5 H+ + 3 Nicotinamide adenine dinucleotide phosphate - reduced + Nitrite → 2 H2O + 3 Nicotinamide adenine dinucleotide phosphate + Ammonium  (cytosol)
   Genes: WP_079214540.1 or WP_079214542.1
   Rhea 24632, 24633; KEGG R00789; MetaNetX MNXR102063

12. Nitrite reductase (NADH) (NTRIRx)
   4 H+ + 3 Nicotinamide adenine dinucleotide - reduced + Nitrite → H2O + 3 Nicotinamide adenine dinucleotide + Ammonium hydroxide  (cytosol)
   Genes: WP_079214540.1 or WP_079214541.1
   MetaNetX MNXR102068

13. Nitrite reductase (NADPH) (NTRIRy), EC 1.7.1.4
   4 H+ + 3 Nicotinamide adenine dinucleotide phosphate - reduced + Nitrite → H2O + 3 Nicotinamide adenine dinucleotide phosphate + Ammonium hydroxide  (cytosol)
   Genes: WP_079214540.1 or WP_079214541.1
   MetaNetX MNXR102069

14. Ureidoglycolate hydrolase (UGLYCH), EC 3.5.1.116, 3.5.3.19
   H2O + 2 H+ + (-)-Ureidoglycolate → CO2 + Glyoxylate + 2 Ammonium  (cytosol)
   Genes: WP_175354979.1
   Rhea 19809, 19810; KEGG R00469; MetaNetX MNXR105091